Cardiolipin Biosynthesis CL(18:1(9Z)/18:2(9Z,12Z)/18:2(9Z,12Z)/20:4(5Z,8Z,11Z,14Z)) (SMP0079306, PW080322)

Organism: Bos taurus
Category: Metabolic

Summary:
Cardiolipin (CL) is an important component of the inner mitochondrial membrane where it constitutes about 20% of the total lipid composition. It is essential for the optimal function of numerous enzymes that are involved in mitochondrial energy metabolism. (Wikipedia) Cardiolipin biosynthesis occurs mainly in the mitochondria, but there also exists an alternative synthesis route for CDP-diacylglycerol that takes place in the endoplasmic reticulum. This second route may supplement this pathway. All membrane-localized enzymes are coloured dark green in the image. First, dihydroxyacetone phosphate (or glycerone phosphate) from glycolysis is used by the cytosolic enzyme glycerol-3-phosphate dehydrogenase [NAD(+)] to synthesize sn-glycerol 3-phosphate. Second, the mitochondrial outer membrane enzyme glycerol-3-phosphate acyltransferase esterifies an acyl-group to the sn-1 position of sn-glycerol 3-phosphate to form 1-acyl-sn-glycerol 3-phosphate (lysophosphatidic acid or LPA). Third, the enzyme 1-acyl-sn-glycerol-3-phosphate acyltransferase converts LPA into phosphatidic acid (PA or 1,2-diacyl-sn-glycerol 3-phosphate) by esterifying an acyl-group to the sn-2 position of the glycerol backbone. PA is then transferred to the inner mitochondrial membrane to continue cardiolipin synthesis. Fourth, magnesium-dependent phosphatidate cytidylyltransferase catalyzes the conversion of PA into CDP-diacylglycerol. Fifth, CDP-diacylglycerol--glycerol-3-phosphate 3-phosphatidyltransferase synthesizes phosphatidylglycerophosphate (PGP). Sixth, phosphatidylglycerophosphatase and protein-tyrosine phosphatase dephosphorylates PGP to form phosphatidylglycerol (PG). Last, cardiolipin synthase catalyzes the synthesis of cardiolipin by transferring a phosphatidyl group from a second CDP-diacylglycerol to PG. It requires a divalent metal cation cofactor.

Proteins:
Glycerol-3-phosphate dehydrogenase [NAD(+)], cytoplasmic (GPD1, Q5EA88); Phosphatidate cytidylyltransferase 2 (CDS2, A0JNC1); Dihydroxyacetone phosphate acyltransferase (GNPAT, A4IF87); CDP-diacylglycerol--glycerol-3-phosphate 3-phosphatidyltransferase, mitochondrial (PGS1, Q2KJ28); CRLS1 protein (CRLS1, A5PJS7); Protein tyrosine phosphatase, mitochondrial 1 (PTPMT1, Q2NKZ7); 1-acyl-sn-glycerol-3-phosphate acyltransferase delta (AGPAT4, Q5E9R2)

Metabolites:
CDP-DG(18:1(9Z)/18:2(9Z,12Z)); CDP-DG(18:2(9Z,12Z)/20:4(5Z,8Z,11Z,14Z)); CL(18:1(9Z)/18:2(9Z,12Z)/18:2(9Z,12Z)/20:4(5Z,8Z,11Z,14Z)); Coenzyme A; Cytidine monophosphate; Cytidine triphosphate; Dihydroxyacetone phosphate; Glycerol 3-phosphate; Hydrogen Ion; LPA(18:1(9Z)/0:0); Linoleoyl-CoA; NAD; NADH; Oleoyl-CoA; PA(18:1(9Z)/18:2(9Z,12Z)); PG(18:1(9Z)/18:2(9Z,12Z)); PGP(18:1(9Z)/18:2(9Z,12Z)); Phosphate; Pyrophosphate; Water

Steps:
1. NADH + Dihydroxyacetone phosphate + Hydrogen Ion => NAD + Glycerol 3-phosphate; catalyst: Glycerol-3-phosphate dehydrogenase [NAD(+)], cytoplasmic (GPD1)
2. Oleoyl-CoA + Glycerol 3-phosphate => Coenzyme A + LPA(18:1(9Z)/0:0); catalyst: Dihydroxyacetone phosphate acyltransferase (GNPAT)
3. Linoleoyl-CoA + LPA(18:1(9Z)/0:0) => Coenzyme A + PA(18:1(9Z)/18:2(9Z,12Z)); catalyst: 1-acyl-sn-glycerol-3-phosphate acyltransferase delta (AGPAT4)
4. Transport: PA(18:1(9Z)/18:2(9Z,12Z)) [Mitochondrial Outer Membrane] => PA(18:1(9Z)/18:2(9Z,12Z)) [Mitochondrial Inner Membrane]
5. Cytidine triphosphate + PA(18:1(9Z)/18:2(9Z,12Z)) => CDP-DG(18:1(9Z)/18:2(9Z,12Z)) + Pyrophosphate; catalyst: Phosphatidate cytidylyltransferase 2 (CDS2); EC 2.7.7.41
6. CDP-DG(18:1(9Z)/18:2(9Z,12Z)) + Glycerol 3-phosphate => Cytidine monophosphate + PGP(18:1(9Z)/18:2(9Z,12Z)); catalyst: CDP-diacylglycerol--glycerol-3-phosphate 3-phosphatidyltransferase, mitochondrial (PGS1); EC 2.7.8.5
7. Water + PGP(18:1(9Z)/18:2(9Z,12Z)) => PG(18:1(9Z)/18:2(9Z,12Z)) + Phosphate; catalyst: Protein tyrosine phosphatase, mitochondrial 1 (PTPMT1)
8. PG(18:1(9Z)/18:2(9Z,12Z)) + CDP-DG(18:2(9Z,12Z)/20:4(5Z,8Z,11Z,14Z)) => Cytidine monophosphate + CL(18:1(9Z)/18:2(9Z,12Z)/18:2(9Z,12Z)/20:4(5Z,8Z,11Z,14Z)); catalyst: CRLS1 protein (CRLS1)

Linked pathways:
Glycolysis via Dihydroxyacetone phosphate